One subsystem of filtered-Reactions.tbl (DriesClose/Validation-PaRMMoSaHN), a genome-scale metabolic model of an organism or community that the file does not name: 22 reactions and 2 genes.

1. Succinyl-CoA:acetyl-CoA C-acyltransferase, EC 2.3.1.9, 2.3.1.16
   CoA + 3-Oxoadipyl-CoA → Acetyl-CoA + Succinyl-CoA  (cytosol)
   Genes: MAHDIM_08525 or MAHDIM_10125

2. acetyl-CoA:propanoyl-CoA 2-C-acetyltransferase, EC 2.3.1.9, 2.3.1.16
   Acetyl-CoA + Propionyl-CoA ⇌ CoA + 2-Methylacetoacetyl-CoA  (cytosol)
   Genes: MAHDIM_08525 or MAHDIM_10125

3. butanoyl-CoA:acetyl-CoA C-butanoyltransferase, EC 2.3.1.9, 2.3.1.16
   Acetyl-CoA + Butyryl-CoA ⇌ CoA + 3-Oxohexanoyl-CoA  (cytosol)
   Genes: MAHDIM_08525 or MAHDIM_10125

4. Octanoyl-CoA:acetyl-CoA C-acyltransferase, EC 2.3.1.9, 2.3.1.16
   Acetyl-CoA + Octanoyl-CoA ⇌ CoA + 3-Oxodecanoyl-CoA  (cytosol)
   Genes: MAHDIM_08525 or MAHDIM_10125

5. myristoyl-CoA:acetylCoA C-myristoyltransferase, EC 2.3.1.9, 2.3.1.16
   Acetyl-CoA + Myristoyl-CoA ⇌ CoA + 3-Oxopalmitoyl-CoA  (cytosol)
   Genes: MAHDIM_08525 or MAHDIM_10125

6. Decanoyl-CoA:acetyl-CoA C-acyltransferase, EC 2.3.1.9, 2.3.1.16
   Acetyl-CoA + Decanoyl-CoA ⇌ CoA + 3-Oxododecanoyl-CoA  (cytosol)
   Genes: MAHDIM_08525 or MAHDIM_10125

7. Hexanoyl-CoA:acetyl-CoA C-acyltransferase, EC 2.3.1.9, 2.3.1.16
   Acetyl-CoA + Hexanoyl-CoA ⇌ CoA + 3-Oxooctanoyl-CoA  (cytosol)
   Genes: MAHDIM_08525 or MAHDIM_10125

8. rxn03796, EC 2.3.1.9, 2.3.1.16
   CoA + Benzoyl acetyl-CoA ⇌ H+ + Acetyl-CoA + Benzoyl-CoA  (cytosol)
   Genes: MAHDIM_08525 or MAHDIM_10125

9. Acyl-CoA:acetyl-CoA C-acyltransferase, EC 2.3.1.9, 2.3.1.16
   Acetyl-CoA + Acyl-CoA ⇌ CoA + 3-Oxoacyl-CoA  (cytosol)
   Genes: MAHDIM_08525 or MAHDIM_10125

10. Lauroyl-CoA:acetyl-CoA C-acyltransferase, EC 2.3.1.9, 2.3.1.16
   Acetyl-CoA + Lauroyl-CoA ⇌ CoA + 3-Oxotetradecanoyl-CoA  (cytosol)
   Genes: MAHDIM_08525 or MAHDIM_10125

11. rxn07681, EC 2.3.1.9, 2.3.1.16
   Acetyl-CoA + OPC6-CoA ⇌ CoA + 3-Oxo-OPC8-CoA  (cytosol)
   Genes: MAHDIM_08525 or MAHDIM_10125

12. rxn07685, EC 2.3.1.9, 2.3.1.16
   Acetyl-CoA + OPC4-CoA ⇌ CoA + 3-Oxo-OPC6-CoA  (cytosol)
   Genes: MAHDIM_08525 or MAHDIM_10125

13. rxn07689, EC 2.3.1.9, 2.3.1.16
   Acetyl-CoA + (+)-7-Isojasmonic acid CoA ⇌ CoA + 3-Oxo-OPC4-CoA  (cytosol)
   Genes: MAHDIM_08525 or MAHDIM_10125

14. rxn07727, EC 2.3.1.9, 2.3.1.16
   Acetyl-CoA + (4Z,7Z,10Z,13Z,16Z,19Z)-Docosahexaenoyl-CoA ⇌ CoA + (6Z,9Z,12Z,15Z,18Z,21Z)-3-Oxotetracosahexa-6,9,12,15,18,21-enoyl-CoA  (cytosol)
   Genes: MAHDIM_08525 or MAHDIM_10125

15. rxn07743, EC 2.3.1.9, 2.3.1.16
   Acetyl-CoA + (4Z,7Z,10Z,13Z,16Z)-Docosapentaenoyl-CoA ⇌ CoA + (6Z,9Z,12Z,15Z,18Z)-3-Oxotetracosapenta-6,9,12,15,18-enoyl-CoA  (cytosol)
   Genes: MAHDIM_08525 or MAHDIM_10125

16. 7-methyl-3-oxo-6-octenoyl-CoA:acetyl-CoA C-acyltransferase, EC 2.3.1.9, 2.3.1.16
   CoA + 7-Methyl-3-oxo-6-octenoyl-CoA ⇌ Acetyl-CoA + 5-Methylhex-4-enoyl-CoA  (cytosol)
   Genes: MAHDIM_08525 or MAHDIM_10125

17. 3-methylcrotonyl-CoA:acetyl-CoA C-acyltransferase, EC 2.3.1.9, 2.3.1.16
   CoA + 5-Methyl-3-oxo-4-hexenoyl-CoA ⇌ H+ + Acetyl-CoA + Dimethylacryloyl-CoA  (cytosol)
   Genes: MAHDIM_08525 or MAHDIM_10125

18. 3-ketoacyl-CoA thiolase, EC 2.3.1.9, 2.3.1.16
   CoA + 3-Oxostearoyl-CoA → H+ + Acetyl-CoA + Palmitoyl-CoA  (cytosol)
   Genes: MAHDIM_08525 or MAHDIM_10125

19. 3alpha,7alpha,12alpha-trihydroxy-5beta-cholanoyl-CoA:propanoyl-CoA C-acyltransferase, EC 2.3.1.176, 2.3.1.154
   Propionyl-CoA + Choloyl-CoA ⇌ CoA + 3alpha,7alpha,12alpha-Trihydroxy-5beta-24-oxocholestanoyl-CoA  (cytosol)
   Genes: MAHDIM_10125

20. acetyl-CoA C-acyltransferase, putative / 3-ketoacyl-CoA thiolase, putative, EC 2.3.1.9, 2.3.1.16
   CoA + 3alpha,7alpha-Dihydroxy-5beta-24-oxocholestanoyl-CoA → Propionyl-CoA + Chenodeoxyglycocholoyl-CoA  (cytosol)
   Genes: MAHDIM_08525 or MAHDIM_10125

21. 4,8,12-Trimethyltridecanoyl-CoA:propanoyl-CoA C2-4,8,12-trimethyltridecanoyltransferase, EC 2.3.1.176, 2.3.1.154
   Propionyl-CoA + 4,8,12-Trimethyltridecanoyl-CoA ⇌ CoA + 3-Oxopristanoyl-CoA  (cytosol)
   Genes: MAHDIM_10125

22. Propanoyl-CoA:acetyl-CoA C-acyltransferase, EC 2.3.1.176, 2.3.1.154
   Propionyl-CoA + Chenodeoxycholoyl-CoA ⇌ CoA + 3alpha,7alpha-Dihydroxy-5beta-24-oxocholestanoyl-CoA  (cytosol)
   Genes: MAHDIM_10125

Subsystem: cholesterol degradation to androstenedione II (cholesterol dehydrogenase)